Flavin Biosynthesis (SMP0472326)

Organism: Escherichia coli O157:H7
Category: Metabolite Pathway / Metabolic
Propagated by homology from SMP0001985

Summary
The process of flavin biosynthesis starts with GTP being metabolized by interacting with 3 molecules of water through a GTP cyclohydrolase resulting in a release of formic acid, a pyrophosphate, two hydrog ions and 2,5-diamino-6-(5-phospho-D-ribosylamino)pyrimidin-4(3H)-one or 2,5-Diamino-6-hydroxy-4-(5-phosphoribosylamino)pyrimidine. Either of these compounds interacts with a water molecule and a hydrogen ion through a fused diaminohydroxyphosphoribosylaminopyrimidine deaminase / 5-amino-6-(5-phosphoribosylamino)uracil reductase resulting in an ammonium and 5-amino-6-(5-phospho-D-ribosylamino)uracil. This compound then interacts with a hydrogen ion through a NADPH dependent fused diaminohydroxyphosphoribosylaminopyrimidine deaminase / 5-amino-6-(5-phosphoribosylamino)uracil reductase resulting in the release of a NADP and a 5-amino-6-(5-phospho-D-ribitylamino)uracil. This compound then interacts with a water molecule through a 5-amino-6-(5-phospho-D-ribitylamino)uracil phosphatase resulting in a release of a phosphate, and a 5-amino-6-(D-ribitylamino)uracil. D-ribulose 5-phosphate interacts with a3,4-dihydroxy-2-butanone 4-phosphate synthase resulting in the release of formic acid, a hydrogen ion and 1-deoxy-L-glycero-tetrulose 4-phosphate. A 5-amino-6-(D-ribitylamino)uracil and 1-deoxy-L-glycero-tetrulose 4-phosphate interact through a 6,7-dimethyl-8-ribityllumazine synthase resulting in the release of 2 water molecules, a phosphate, a hydrogen ion and a 6,7-dimethyl-8-(1-D-ribityl)lumazine. The latter compound then interacts with a hydrogen ion through a riboflavin synthase resulting in the release of a riboflavin and a 5-amino-6-(d-ribitylamino)uracil. The riboflavin is then phosphorylated through an ATP dependent riboflavin kinase resulting in the release of a ADP, a hydrogen ion and a FLAVIN MONONUCLEOTIDE. The flavin mononucleotide interad with a hydrogen ion and an ATP through the riboflavin kinase resulting in the release of a pyrophosphate and Flavin Adenine dinucleotide. This compound is then exported into the periplasm through a FMN/FAD exporter.

References
PMID 1665332, PMID 8304099, PMID 9278503, PMID 1406588, PMID 16738553, PMID 2254268, PMID 1379743, PMID 9022701, PMID 9023191, PMID 9097039, PMID 12927541, PMID 2985604, PMID 1630901